One subsystem of EMBL GEMs Lacticigenium naphtae DSM 19658, a genome-scale metabolic model of Lacticigenium naphtae DSM 19658: 16 reactions and 13 genes.
The model file names no subsystems; reactions are grouped by the subsystem or pathway that their identifiers have in BiGG, VMH, KEGG or MetaCyc, so a group may be only a fragment of its pathway.

1. Phosphoribosylaminoimidazole carboxylase (mutase rxn), EC 5.4.99.18
   5-amino-1-(5-phospho-D-ribosyl)imidazole-4-carboxylate ⇌ 5-phosphoribosyl-5-carboxyaminoimidazole  (cytosol)

2. Aminoimidazole riboside kinase
   ATP + Aminoimidazole-riboside → ADP + 5-amino-1-(5-phospho-D-ribosyl)imidazole + H+  (cytosol)

3. Phosphoribosylaminoimidazole carboxylase, EC 6.3.4.18
   5-amino-1-(5-phospho-D-ribosyl)imidazole + ATP + Bicarbonate → 5-phosphoribosyl-5-carboxyaminoimidazole + ADP + H+ + Phosphate  (cytosol)
   Genes: WP_027107940.1

4. CTP synthase (glutamine), EC 6.3.4.2
   ATP + L-Glutamine + H2O + UTP → ADP + CTP + L-Glutamate + 2 H+ + Phosphate  (cytosol)
   Genes: WP_027108345.1

5. Orotidine-5'-phosphate decarboxylase, EC 4.1.1.23
   H+ + Orotidine 5'-phosphate → CO2 + UMP  (cytosol)
   Genes: WP_027108639.1

6. Orotate phosphoribosyltransferase, EC 2.4.2.10
   Orotidine 5'-phosphate + Diphosphate ⇌ Orotate + 5-Phospho-alpha-D-ribose 1-diphosphate  (cytosol)
   Genes: WP_027108640.1

7. Phosphoribosylaminoimidazolesuccinocarboxamide synthase, EC 6.3.2.6
   5-amino-1-(5-phospho-D-ribosyl)imidazole-4-carboxylate + L-Aspartate + ATP → (S)-2-[5-Amino-1-(5-phospho-D-ribosyl)imidazole-4-carboxamido]succinate + ADP + H+ + Phosphate  (cytosol)

8. Adenylosuccinate lyase, EC 4.3.2.2
   (S)-2-[5-Amino-1-(5-phospho-D-ribosyl)imidazole-4-carboxamido]succinate ⇌ 5-Amino-1-(5-Phospho-D-ribosyl)imidazole-4-carboxamide + Fumarate  (cytosol)
   Genes: WP_027108350.1

9. Phosphoribosylaminoimidazolecarboxamide formyltransferase, EC 2.1.2.3
   10-Formyltetrahydrofolate + 5-Amino-1-(5-Phospho-D-ribosyl)imidazole-4-carboxamide ⇌ 5-Formamido-1-(5-phospho-D-ribosyl)imidazole-4-carboxamide + 5,6,7,8-Tetrahydrofolate  (cytosol)

10. IMP cyclohydrolase, EC 3.5.4.10
   H2O + IMP ⇌ 5-Formamido-1-(5-phospho-D-ribosyl)imidazole-4-carboxamide  (cytosol)

11. Adenylsuccinate lyase, EC 4.3.2.2
   N6-(1,2-Dicarboxyethyl)-AMP ⇌ AMP + Fumarate  (cytosol)
   Genes: WP_027108350.1

12. Adenylosuccinate synthase, EC 6.3.4.4
   L-Aspartate + GTP + IMP → N6-(1,2-Dicarboxyethyl)-AMP + GDP + 2 H+ + Phosphate  (cytosol)
   Genes: WP_027108351.1

13. Guanylate kinase  GMPdATP, EC 2.7.4.8
   DATP + GMP ⇌ DADP + GDP  (cytosol)
   Genes: WP_027107557.1

14. GMP reductase, EC 1.7.1.7
   GMP + 2 H+ + NADPH → IMP + NADP+ + Ammonium  (cytosol)
   Genes: WP_027108069.1

15. IMP dehydrogenase, EC 1.1.1.205
   H2O + IMP + NAD+ → H+ + NADH + Xanthosine 5'-phosphate  (cytosol)
   Genes: WP_027107725.1 or WP_027107947.1 or WP_027108090.1

16. GMP synthase, EC 6.3.5.2
   ATP + L-Glutamine + H2O + Xanthosine 5'-phosphate → AMP + L-Glutamate + GMP + 2 H+ + Diphosphate  (cytosol)
   Genes: WP_027107613.1 or WP_051237834.1

Genes: WP_027108350.1, WP_027108351.1, WP_027107940.1, WP_027108345.1, WP_027107557.1, WP_027108069.1, WP_027107613.1, WP_051237834.1, WP_027107725.1, WP_027107947.1, WP_027108090.1, WP_027108639.1, WP_027108640.1

Subsystem: Purine and Pyrimidine Biosynthesis